AGORA2 Escherichia coli MS 200 1: NAD metabolism
Organism: Escherichia coli MS 200 1
20 reactions and 30 genes.

- L-aspartate + H2O + O2 => Hydrogen peroxide + Ammonium + Oxaloacetate in the cytosol. L-aspartate oxidase (EC 1.4.3.16), encoded by WP_001094460.1 or HMPREF9553_RS21435.
- L-aspartate + Fumarate => H+ + Iminoaspartate + Succinate in the cytosol. L-aspartate oxidase (EC 1.4.3.16), no gene assigned.
- Dihydroxyacetone phosphate + Iminoaspartate => 2 H2O + phosphate + quinolinate(2-) in the cytosol. quinolinate synthase (EC 4.1.99.-), encoded by 749550.3.3825.peg.
- 2 H+ + 5-Phospho-alpha-D-ribose 1-diphosphate + quinolinate(2-) => CO2 + Nicotinate D-ribonucleotide + Diphosphate in the cytosol. Nicotinate-Nucleotide Diphosphorylase (Carboxylating) (EC 2.4.2.19), encoded by 749550.3.2629.peg.
- ATP + H+ + Nicotinate D-ribonucleotide => Deamino-NAD+ + Diphosphate in the cytosol. Nicotinate-Nucleotide Adenylyltransferase (EC 2.7.7.1, 2.7.7.18), encoded by 749550.3.4805.peg.
- ATP + Deamino-NAD+ + Ammonium => AMP + H+ + NAD+ + Diphosphate in the cytosol. NAD synthase (nh3) (EC 6.3.1.5, 6.3.5.1), encoded by 749550.3.3126.peg.
- ATP + Deamino-NAD+ + L-glutamine + H2O => AMP + L-glutamate + H+ + NAD+ + Diphosphate in the cytosol. NAD Synthase (Glutamine-Hydrolysing) (EC 6.3.5.1), encoded by WP_001298398.1.
- 5,6-Dimethylbenzimidazole + Nicotinate D-ribonucleotide => N1-(5-Phospho-alpha-D-ribosyl)-5,6-dimethylbenzimidazole + H+ + Nicotinate in the cytosol. Nicotinate-nucleotide dimethylbenzimidazole phosphoribosyltransferase (EC 2.4.2.21), encoded by WP_001166163.1 or HMPREF9553_RS11200.
- H+ + Nicotinate + 5-Phospho-alpha-D-ribose 1-diphosphate => Nicotinate D-ribonucleotide + Diphosphate in the cytosol. NAPRTase (EC 2.4.2.11), encoded by WP_001298298.1 or HMPREF9553_RS13145.
- H2O + Nicotinate D-ribonucleotide => Nicotinate D-ribonucleoside + phosphate in the cytosol. Nicotinate D-Ribonucleotide Phosphohydrolase (EC 3.1.3.-, 3.1.3.5), encoded by HMPREF9553_RS10570 or HMPREF9553_RS01390 or HMPREF9553_RS10565.
- H+ + Nicotinate + alpha-D-Ribose 1-phosphate <=> Nicotinate D-ribonucleoside + phosphate in the cytosol. nucleotide phosphatase (EC 2.4.2.1), encoded by HMPREF9553_RS12260 or (WP_000224879.1 or WP_000283878.1).
- L-aspartate + O2 => Hydrogen peroxide + H+ + Iminoaspartate in the cytosol. L-aspartate oxidase (EC 1.4.3.16), encoded by 749550.3.389.peg.
- ATP + NAD+ => ADP + H+ + NADP+ in the cytosol. NAD Kinase (EC 2.7.1.23), encoded by HMPREF9553_RS07330.
- dTTP + NAD+ => dTDP + H+ + NADP+ in the cytosol. NAD kinase (dTTP) (EC 2.7.1.23), encoded by HMPREF9553_RS07330.
- H2O + NADP+ => NAD+ + phosphate in the cytosol. NADP phosphatase (EC 3.1.3.-, 3.1.3.1, 3.1.3.2), encoded by WP_001298457.1.
- ATP + H+ + NMN => NAD+ + Diphosphate in the cytosol. nicotinamide-nucleotide adenylyltransferase (EC 2.7.7.1, 2.7.7.18), encoded by (HMPREF9553_RS12230 or HMPREF9553_RS16625) or HMPREF9553_RS02015.
- ADP + H+ + NMN => ATP + N-Ribosylnicotinamide in the cytosol. NMN phosphatase (EC 3.1.3.2), encoded by (HMPREF9553_RS12230 or HMPREF9553_RS16625) or HMPREF9553_RS12060.
- phosphate + N-Ribosylnicotinamide <=> H+ + Nicotinamide + alpha-D-Ribose 1-phosphate in the cytosol. Purine-Nucleoside Phosphorylase (EC 2.4.2.-, 2.4.2.1), encoded by HMPREF9553_RS12260 or (WP_000283878.1 or WP_000224879.1).
- H2O + Nicotinamide => Nicotinate + Ammonium in the cytosol. nicotinamidase (EC 3.5.1.19), encoded by HMPREF9553_RS20465.
- NAD+ + NADPH <=> NADH + NADP+ in the cytosol. NAD(P) transhydrogenase (B-specific) (EC 1.6.1.1), encoded by (WP_001120813.1 or HMPREF9553_RS10450) or HMPREF9553_RS18180 or (HMPREF9553_RS18175 or WP_000014031.1).

Genes: WP_001094460.1, HMPREF9553_RS21435, 749550.3.389.peg, HMPREF9553_RS07330, WP_001298457.1, 749550.3.3126.peg, WP_001298398.1, WP_001298298.1, HMPREF9553_RS13145, HMPREF9553_RS12230, HMPREF9553_RS16625, HMPREF9553_RS02015, HMPREF9553_RS12060, HMPREF9553_RS20465, 749550.3.4805.peg, WP_001166163.1, HMPREF9553_RS11200, 749550.3.2629.peg, HMPREF9553_RS12260, WP_000224879.1, WP_000283878.1, HMPREF9553_RS10570, HMPREF9553_RS01390, HMPREF9553_RS10565, 749550.3.3825.peg, WP_001120813.1, HMPREF9553_RS10450, HMPREF9553_RS18180, HMPREF9553_RS18175, WP_000014031.1